One subsystem of KBase model GCF_000007645.1, a genome-scale metabolic model of Staphylococcus epidermidis ATCC 12228: 6 reactions and 4 genes.
The model file names no subsystems; reactions are grouped by the subsystem or pathway that their identifiers have in BiGG, VMH, KEGG or MetaCyc, so a group may be only a fragment of its pathway.

- L-Proline [extracellular space] + Na+ [extracellular space] <-> L-Proline [cytosol] + Na+ [cytosol]. Na+/Proline-L symporter, encoded by SE1587.
- H+ [extracellular space] + L-Lactate [extracellular space] <-> H+ [cytosol] + L-Lactate [cytosol]. L-lactate reversible transport via proton symport, encoded by SE1945.
- L-Lysine [extracellular space] + H+ [extracellular space] <-> L-Lysine [cytosol] + H+ [cytosol]. L-lysine reversible transport via proton symport, encoded by SE1356.
- 2 Phosphate [cytosol] + L-Fucose 1-phosphate [extracellular space] <-> 2 Phosphate [extracellular space] + L-Fucose 1-phosphate [cytosol]. Fucose 1-phosphate transport via phosphate antiport, encoded by SE0164.
- 2 Phosphate [cytosol] + D-mannose-6-phosphate [extracellular space] <-> 2 Phosphate [extracellular space] + D-mannose-6-phosphate [cytosol]. Mannose-6-phosphate transport via phosphate antiport, encoded by SE0164.
- Ca2+ [extracellular space] + H+ [cytosol] -> Ca2+ [cytosol] + H+ [extracellular space]. calcium transport in/out via proton antiporter (EC 2.A.19.-.-), no gene assigned.

Subsystem: Transport, extracellular